Eubacterium rectale ERR1022318 (petemeng/metagenomics-best-practices): Porphyrin and chlorophyll metabolism
Organism: an organism or community that the file does not name
4 reactions and 4 genes.
The model file names no subsystems; reactions are grouped by the subsystem or pathway that their identifiers have in BiGG, VMH, KEGG or MetaCyc, so a group may be only a fragment of its pathway.

reaction | equation | compartment | EC | gene rule | PMID
CYRDAAT: cob(I)yrinic acid a,c-diamide adenosyltransferase | ATP + Cob(I)yrinate a,c diamide + H+ -> Adenosyl cobyrinate diamide + triphosphate(5-) | cytosol | 2.5.1.17 | ERR1022318.contigs.RAST.CDS.1917 | -
PC17M: precorrin-3B C17-methyltransferase | S-Adenosyl-L-methionine + Precorrin 3B -> S-Adenosyl-L-homocysteine + 3 H+ + Precorrin 4 | cytosol | 2.1.1.131 | ERR1022318.contigs.RAST.CDS.2999 | -
PC11M: precorrin-4 C11-methyltransferase | S-Adenosyl-L-methionine + Precorrin 4 -> S-Adenosyl-L-homocysteine + H+ + Precorrin 5 | cytosol | 2.1.1.133 | ERR1022318.contigs.RAST.CDS.2997 | -
PC20M: precorrin-2 C20-methyltransferase | S-Adenosyl-L-methionine + dihydrosirohydrochlorin -> S-Adenosyl-L-homocysteine + H+ + Precorrin 3 A | cytosol | 2.1.1.130 | ERR1022318.contigs.RAST.CDS.498 | -